One subsystem of SRR9275513.asm1 (Gibbons-Lab/2021_microbiome_course_data), a genome-scale metabolic model of an organism or community that the file does not name: 4 reactions and 1 gene.
The model file names no subsystems; reactions are grouped by the subsystem or pathway that their identifiers have in BiGG, VMH, KEGG or MetaCyc, so a group may be only a fragment of its pathway.

1. Acetamide transport, extracellular
   Acetamide [extracellular space] → Acetamide [cytosol]

2. Release of biotin across the basolatral membrane
   Biotin [cytosol] ⇌ Biotin [extracellular space]
   Genes: k141_105_12

3. IBTOLt
   Isobutanol [cytosol] → Isobutanol [extracellular space]

4. Thiamine transprot (passive - red blood cell)
   Thiamin [extracellular space] ⇌ Thiamin [cytosol]

Subsystem: Transport of unknown mechanism